A KEGG organism pathway
Organism: Acidithiobacillus ferrooxidans ATCC 23270 (Prokaryotes > Bacteria > other Pseudomonadota > Acidithiobacillus)
The steps and any description are KEGG's general ones. This genome's genes are matched to them by orthology.

Reaction sequence 1 (genes listed for only part of it)
1. 5-Phospho-alpha-D-ribose 1-diphosphate <=> 1-(5-Phospho-D-ribosyl)-ATP. 1-(5-Phospho-D-ribosyl)-ATP + Diphosphate <=> ATP + 5-Phospho-alpha-D-ribose 1-diphosphate (R01071, EC 2.4.2.17). Catalysed by ATP phosphoribosyltransferase: hisG (AFE_3040); ATP phosphoribosyltransferase regulatory subunit: hisZ (AFE_1888).
2. 1-(5-Phospho-D-ribosyl)-ATP => Phosphoribosyl-AMP. 1-(5-Phospho-D-ribosyl)-ATP + H2O <=> Phosphoribosyl-AMP + Diphosphate (R04035, EC 3.6.1.31). Catalysed by phosphoribosyl-AMP cyclohydrolase / phosphoribosyl-ATP pyrophosphohydrolase: hisIE (AFE_3047).
3. Phosphoribosyl-AMP => 5-(5-Phospho-D-ribosylaminoformimino)-1-(5-phosphoribosyl)-imidazole-4-carboxamide. Phosphoribosyl-AMP + H2O <=> 5-(5-Phospho-D-ribosylaminoformimino)-1-(5-phosphoribosyl)-imidazole-4-carboxamide (R04037, EC 3.5.4.19). Catalysed by phosphoribosyl-AMP cyclohydrolase / phosphoribosyl-ATP pyrophosphohydrolase: hisIE.
4. 5-(5-Phospho-D-ribosylaminoformimino)-1-(5-phosphoribosyl)-imidazole-4-carboxamide <=> N-(5'-Phospho-D-1'-ribulosylformimino)-5-amino-1-(5''-phospho-D-ribosyl)-4-imidazolecarboxamide (R04640, EC 5.3.1.16). Catalysed by phosphoribosylformimino-5-aminoimidazole carboxamide ribotide isomerase: hisA (AFE_3045).
5. N-(5'-Phospho-D-1'-ribulosylformimino)-5-amino-1-(5''-phospho-D-ribosyl)-4-imidazolecarboxamide => D-erythro-1-(Imidazol-4-yl)glycerol 3-phosphate. N-(5'-Phospho-D-1'-ribulosylformimino)-5-amino-1-(5''-phospho-D-ribosyl)-4-imidazolecarboxamide + L-Glutamine <=> D-erythro-1-(Imidazol-4-yl)glycerol 3-phosphate + 1-(5'-Phosphoribosyl)-5-amino-4-imidazolecarboxamide + L-Glutamate (R04558, EC 4.3.2.10). Catalysed by imidazole glycerol-phosphate synthase subunit HisF: hisF (AFE_3046); imidazole glycerol-phosphate synthase subunit HisH: hisH (AFE_3044).
6. D-erythro-1-(Imidazol-4-yl)glycerol 3-phosphate => 3-(Imidazol-4-yl)-2-oxopropyl phosphate. D-erythro-1-(Imidazol-4-yl)glycerol 3-phosphate <=> 3-(Imidazol-4-yl)-2-oxopropyl phosphate + H2O (R03457, EC 4.2.1.19). Catalysed by imidazoleglycerol-phosphate dehydratase: hisB (AFE_3043).
7. 3-(Imidazol-4-yl)-2-oxopropyl phosphate <=> L-Histidinol phosphate. L-Histidinol phosphate + 2-Oxoglutarate <=> 3-(Imidazol-4-yl)-2-oxopropyl phosphate + L-Glutamate (R03243, EC 2.6.1.9). Catalysed by histidinol-phosphate aminotransferase: hisC-2 (AFE_0898), hisC-1 (AFE_3042).
8. L-Histidinol phosphate => L-Histidinol. Reaction R03013. No gene is listed for this step.
9. L-Histidinol => L-Histidinal. L-Histidinol + NAD+ <=> L-Histidinal + NADH + H+ (R03012, EC 1.1.1.23). Catalysed by histidinol dehydrogenase: hisD (AFE_3041).
10. L-Histidinal => L-Histidine. L-Histidinal + H2O + NAD+ <=> L-Histidine + NADH + H+ (R01163, EC 1.1.1.23). Catalysed by histidinol dehydrogenase: hisD.

The pathway described above: Histidine metabolism - Acidithiobacillus ferrooxidans ATCC 23270
KEGG pathway afr00340
Class: Metabolism > Amino acid metabolism

Modules complete in this genome
* Histidine biosynthesis, PRPP => histidine (M00026)
